# Cardiolipin Biosynthesis CL(10:0/15:0/20:0/25:1(11Z)) (SMP0004061, PW004859)

Organism: Saccharomyces cerevisiae
Category: Metabolite Pathway / Metabolic

## Description
The biosynthesis of cardiolipin (CL) begins in the endoplasmic reticulum. Glycerone phosphate interacts with an NADPH resulting in the release of NADP and glycerol 3-phosphate. Glycerol 3-phosphate reacts with glycerol-3-phosphate O-acyltransferase resulting in the release of 1-acyl-sn-glycerol 3-phosphate (lysophosphatidic acid or LysoPA). The resulting compound reacts with an acyl-CoA via lysophosphatidate acyltransferase, resulting in the release of a phosphatidic acid (PA or 1,2-diacyl-sn-glycerol 3-phosphate). Phosphatidic acid is transported to the mitochondrial outer membrane. Once in, it gets transported into the mitochondrial inner membrane. The phosphatidic acid reacts with cytidine triphosphate through a phosphatidate cytidyltransferase resulting in the release of a CDP-diacylglycerol (CDP-DG). The resulting compound reacts with a glycerol 3-phosphate through a CDP-diacylglycerol-glycerol-3-phosphate 3-phosphatidyltransferase resulting in the release of cytidine monophosphate and phosphatidylglycerophosphate (PGP). PGP reacts with phosphatidylglycerophosphatase GEP4 resulting in the release of phosphatidylglycerol (PG). PG reacts with a CDP-DG through a cardiolipin synthase resulting in the release of CL and cytidine monophosphate. Cardiolipin remodelling begins with the removal of an acyl chain to form 1-monolysocardiolipin (1-MLCL) via the lipase Cld1p. This is followed by the enzyme Taz1p transferring an acyl chain from a phospholipid (e.g. phosphatidylcholine) to reform cardiolipin.

## Proteins
Glycerol-3-phosphate O-acyltransferase 2 (GPT2, P36148); Glycerol-3-phosphate O-acyltransferase 1 (SCT1, P32784); acyl-CoA:lyso-phospholipid acyltransferase (ALE1, Q08548); Probable 1-acyl-sn-glycerol-3-phosphate acyltransferase (SLC1, P33333); Lipase 4 (TGL4, P36165); Lysophosphatidic acid:oleoyl-CoA acyltransferase 1 (LOA1, Q06508); Lipase 5 (TGL5, Q12043); CDP-diacylglycerol--glycerol-3-phosphate 3-phosphatidyltransferase (PGS1, P25578); Phosphatidate cytidylyltransferase, mitochondrial (TAM41, P53230); Phosphatidylglycerophosphatase GEP4, mitochondrial (GEP4, P38812); Protein UPS1, mitochondrial (UPS1, Q05776); Mitochondrial distribution and morphology protein 34 (MDM34, P53083); Phosphatidate cytidylyltransferase (CDS1, P38221); Mitochondrial distribution and morphology protein 35 (MDM35, O60200); Maintenance of mitochondrial morphology protein 1 (MMM1, P41800); Mitochondrial distribution and morphology protein 10 (MDM10, P18409); Mitochondrial distribution and morphology protein 12 (MDM12, Q92328); Cardiolipin synthase (CMP-forming) (CRD1, Q07560); lipase Cldp1 (CENPK1137D_3078, N1P9W4); transacylase Taz1p (CENPK1137D_1833, N1NWI7)

## Metabolites
(2E)-Hexadecenoyl-CoA; 1-MLCL(0:0/10:0/15:0/20:0); 1-palmitoylglycerol 3-phosphate; 2-MLCL(10:0/15:0/20:0/0:0); CDP-DG(10:0/15:0); CDP-DG(20:0/25:1(11Z)); CL(10:0/15:0/20:0/25:1(11Z)); Coenzyme A; Cytidine monophosphate; Cytidine triphosphate; Glycerol 3-phosphate; Glycerone phosphate; Hydrogen Ion; NADP; NADPH; PA(10:0/15:0); PG(16:0/16:0); PGP(16:0/16:0); Palmityl-CoA; Phosphate; Pyrophosphate; Water

## Reactions and transport
1. Hydrogen Ion + Glycerone phosphate + NADPH => NADP + Glycerol 3-phosphate
2. (2E)-Hexadecenoyl-CoA + Glycerol 3-phosphate => Coenzyme A + 1-palmitoylglycerol 3-phosphate; enzyme: Glycerol-3-phosphate O-acyltransferase (GPT2, SCT1)
3. Palmityl-CoA + 1-palmitoylglycerol 3-phosphate => Coenzyme A + PA(10:0/15:0); enzyme: oleoyl-CoA: lysophosphatidate acyltransferase (LOA1, ALE1, TGL4, SLC1, TGL5)
4. Transport: PA(10:0/15:0) [Endoplasmic Reticulum] => PA(10:0/15:0) [Mitochondrial Outer Membrane]; transporter: ERMES COMPLEX (MMM1, MDM12, MDM10, MDM34)
5. Transport: PA(10:0/15:0) [Mitochondrial Outer Membrane] => PA(10:0/15:0) [Inner Membrane]; transporter: Ups1/Mdm35p heterodimer (UPS1, MDM35)
6. PA(10:0/15:0) + Cytidine triphosphate + Hydrogen Ion => CDP-DG(10:0/15:0) + Pyrophosphate; enzyme: Phosphatidate cytidylyltransferase (CDS1, TAM41); EC 2.7.7.41
7. CDP-DG(10:0/15:0) + Glycerol 3-phosphate => Cytidine monophosphate + PGP(16:0/16:0) + Hydrogen Ion; enzyme: CDP-diacylglycerol--glycerol-3-phosphate 3-phosphatidyltransferase (PGS1); EC 2.7.8.5
8. Water + PGP(16:0/16:0) => PG(16:0/16:0) + Phosphate; enzyme: Phosphatidylglycerophosphatase GEP4, mitochondrial (GEP4); EC 3.1.3.27
9. PG(16:0/16:0) + CDP-DG(20:0/25:1(11Z)) => Cytidine monophosphate + CL(10:0/15:0/20:0/25:1(11Z)) + Hydrogen Ion; enzyme: Cardiolipin synthase (CMP-forming) (CRD1); EC 2.7.8.41
10. CL(10:0/15:0/20:0/25:1(11Z)) => CL(10:0/15:0/20:0/25:1(11Z)) (the change is not specified)
11. CL(10:0/15:0/20:0/25:1(11Z)) => 1-MLCL(0:0/10:0/15:0/20:0); enzyme: lipase Cldp1 (CENPK1137D_3078)
12. 1-MLCL(0:0/10:0/15:0/20:0) => 2-MLCL(10:0/15:0/20:0/0:0)
13. 2-MLCL(10:0/15:0/20:0/0:0) => 2-MLCL(10:0/15:0/20:0/0:0) (the change is not specified)
14. 2-MLCL(10:0/15:0/20:0/0:0) => CL(10:0/15:0/20:0/25:1(11Z)); enzyme: transacylase Taz1p (CENPK1137D_1833)

## References
PMID 8196651, PMID 7961476, PMID 15210723, PMID 7476212, PMID 8789261, PMID 9169874, PMID 11544256, PMID 8196765, PMID 24374639, PMID 7608137, PMID 1332308, PMID 8972579, PMID 8203164